Phosphonate and phosphinate metabolism in Corynebacterium pseudotuberculosis (strain 1002)
Subsystem of Path2Models BMID000000142221, a genome-scale metabolic model of Corynebacterium pseudotuberculosis (strain 1002). It holds 2 reactions and 2 genes.
The model assigns no subsystems; reactions are grouped by the KEGG pathway of their KEGG reaction, so a group may be only a fragment of its pathway. Arrows are two-way because the pipeline did not curate directions.

- H2O + hydrogen phosphonatoacetate(2-) <=> H(+) + acetate + phosphate in the intracellular. Phosphonoacetate phosphonohydrolase (EC 3.11.1.2), encoded by Cp1002_0748. KEGG R00318.
- H(+) + CoA + N-acetyl demethylphosphinothricin <=> acetyl-CoA(4-) + demethyl-phosphinothricin in the intracellular. acetyl-CoA:demethylphosphinothricin N-acetyltransferase (EC 2.3.1.-), encoded by Cp1002_0735. KEGG R08871.

Genes: Cp1002_0748, Cp1002_0735